blankName (saracardoso/Metabolic_Models): Pantothenate and CoA biosynthesis
Organism: Homo sapiens
19 reactions and 15 genes.

1. MAR04715, EC 2.7.1.33, 2.7.1.34
   ATP + pantetheine -> ADP + H+ + phosphopantetheine  (mitochondria)
   Genes: PANK3 or PANK2 or PANK1 or PANK4
   Evidence: PMID 13163064, 15105273, 15659606
   KEGG R02971; MetaNetX MNXR95885

2. MAR04734, EC 2.7.7.3
   ATP + H+ + phosphopantetheine -> dephospho-CoA + PPi  (mitochondria)
   Genes: COASY
   Evidence: PMID 11923312, 11994049, 13163064, 15893380
   KEGG R03035; MetaNetX MNXR95892

3. MAR04058, EC 2.7.1.24
   ATP + dephospho-CoA -> ADP + CoA + H+  (mitochondria)
   Genes: COASY
   Evidence: PMID 11923312, 11994049, 13163064, 15893380
   KEGG R00130; MetaNetX MNXR97762

4. MAR04731, EC 2.7.1.33
   (R)-4-phosphopantothenoyl-cysteine + ADP + H+ -> ATP + N-pantothenoylcysteine  (mitochondria)
   Genes: PANK3 or PANK2 or PANK1 or PANK4
   Evidence: PMID 10625688, 13630913, 15105273, 15659606, 16040613
   KEGG R04391; MetaNetX MNXR95866 Closed in the default model.

5. MAR04733, EC 4.1.1.36
   (R)-4-phosphopantothenoyl-cysteine + H+ -> CO2 + phosphopantetheine  (mitochondria)
   Genes: PPCDC
   Evidence: PMID 11923312, 13630913, 15893380, 4459135, 6061681
   Rhea 16794, 16793; KEGG R03269; MetaNetX MNXR103098 Closed in the default model.

6. MAR07731, EC 3.1.3.2
   CoA + H2O -> dephospho-CoA + Pi  (lysosome)
   Genes: ACP2
   MetaNetX MNXR101016

7. MAR03871, EC 2.7.1.24
   ATP + dephospho-CoA -> ADP + CoA + H+  (cytosol)
   Genes: COASY
   Evidence: PMID 11923312, 11994049, 13163064, 15893380
   KEGG R00130; MetaNetX MNXR97762

8. MAR04498, EC 3.1.4.14
   [ACP] + H2O -> apo-[ACP] + H+ + phosphopantetheine  (cytosol)
   Evidence: PMID 220505, 5671058
   KEGG R01623; MetaNetX MNXR107094, MNXR95411

9. MAR04500, EC 2.7.8.-
   apo-[ACP] + CoA -> [ACP] + H+ + PAP  (cytosol)
   Genes: AASDHPPT
   Evidence: PMID 12815048, 4561013
   KEGG R01625; MetaNetX MNXR107095, MNXR95403

10. MAR04727, EC 2.7.7.3
   ATP + H+ + phosphopantetheine <-> dephospho-CoA + PPi  (cytosol)
   Genes: COASY
   Evidence: PMID 11923312, 11994049, 13163064, 15893380
   KEGG R03035; MetaNetX MNXR95892

11. MAR04732, EC 3.6.1.9
   dephospho-CoA + H2O -> AMP + 2 H+ + phosphopantetheine  (cytosol)
   Genes: ENPP3 or ENPP1
   Evidence: PMID 11579996, 11946484
   KEGG R03036; MetaNetX MNXR97763 Closed in the default model.

12. MAR08792
   H2O + phosphopantetheine -> pantetheine + Pi  (cytosol)
   KEGG R10748; MetaNetX MNXR102343 Closed in the default model.

13. MAR04714, EC 2.7.1.33, 2.7.1.34
   ATP + pantetheine -> ADP + H+ + phosphopantetheine  (cytosol)
   Genes: PANK3 or PANK2 or PANK1 or PANK4
   Evidence: PMID 13163064, 15105273, 15659606
   KEGG R02971; MetaNetX MNXR95885 Closed in the default model.

14. MAR04717, EC 3.5.1.92
   H2O + pantetheine <-> cysteamine + pantothenate  (cytosol)
   Genes: VNN1 or VNN2
   Evidence: PMID 13163064
   KEGG R02973; MetaNetX MNXR103049

15. MAR04718, EC 2.7.1.33
   ATP + pantothenate -> ADP + D-4-phosphopantothenate + H+  (cytosol)
   Genes: PANK3 or PANK2 or PANK1 or PANK4
   Evidence: PMID 10625688, 11923312, 13630913, 15105273, 15659606, 15893380, 16040613, 17242360, 2995137, 2999132, 4337331, 7084227
   KEGG R03018; MetaNetX MNXR103050

16. MAR04723, EC 6.3.2.5
   CTP + cysteine + D-4-phosphopantothenate -> (R)-4-phosphopantothenoyl-cysteine + CMP + H+ + PPi  (cytosol)
   Genes: PPCS
   Evidence: PMID 11923312, 12906824, 15893380
   KEGG R04231; MetaNetX MNXR103119

17. MAR04725, EC 4.1.1.36
   (R)-4-phosphopantothenoyl-cysteine + H+ -> CO2 + phosphopantetheine  (cytosol)
   Genes: PPCDC
   Evidence: PMID 11923312, 13630913, 15893380, 4459135, 6061681
   Rhea 16794, 16793; KEGG R03269; MetaNetX MNXR103098 Closed in the default model.

18. MAR04730, EC 2.7.1.33
   (R)-4-phosphopantothenoyl-cysteine + ADP + H+ <-> ATP + N-pantothenoylcysteine  (cytosol)
   Genes: PANK3 or PANK2 or PANK1 or PANK4
   Evidence: PMID 10625688, 13630913, 15105273, 15659606, 16040613
   KEGG R04391; MetaNetX MNXR95866

19. MAR04716, EC 4.1.1.30
   H+ + N-pantothenoylcysteine -> CO2 + pantetheine  (cytosol)
   Genes: GCDH or SYCE2
   Evidence: PMID 13163064
   KEGG R02972; MetaNetX MNXR103047